KBase model GCF_000226625.1, a genome-scale metabolic model of Taylorella asinigenitalis MCE3: subsystems with one or two reactions
The model file names no subsystems; reactions are grouped by the subsystem or pathway that their identifiers have in BiGG, VMH, KEGG or MetaCyc, so a group may be only a fragment of its pathway.

superpathway of (Kdo)2-lipid A biosynthesis
1. D-arabinose-5-phosphate aldose-ketose-isomerase, EC 5.3.1.13
   D-Arabinose5-phosphate ⇌ D-Ribulose5-phosphate  (cytosol)
   Genes: TASI_RS01190

(aminomethyl)phosphonate degradation
1. diphosphate phosphohydrolase, EC 3.6.1.1
   H2O + PPi → 2 Phosphate + H+  (cytosol)
   Genes: TASI_RS03685

Lipid A-core biosynthesis (E. coli K-12)
1. heptosyltransferase I (LPS core synthesis), EC 2.4.-.-
   3 H+ + kdo2-lipid a + ADP-L-glycero-D-manno-heptose ⇌ ADP + heptosyl-kdo2-lipidA  (cytosol)
   Genes: TASI_RS00255
2. heptosyltransferase II (LPS core synthesis), EC 2.-.-.-
   ADP-L-glycero-D-manno-heptose + heptosyl-kdo2-lipidA ⇌ ADP + heptosyl-heptosyl-kdo2-lipidA  (cytosol)
   Genes: TASI_RS04085 and TASI_RS04680

Transport, extracellular
1. Na+/Proline-L symporter
   L-Proline [extracellular space] + Na+ [extracellular space] ⇌ L-Proline [cytosol] + Na+ [cytosol]
   Genes: TASI_RS01840
2. calcium transport in/out via proton antiporter, EC 2.A.19.-.-
   Ca2+ [extracellular space] + H+ [cytosol] → Ca2+ [cytosol] + H+ [extracellular space]

Cysteine Metabolism
1. O3-acetyl-L-serine:thiosulfate 2-amino-2-carboxyethyltransferase (reducing, L-cysteine-forming), EC 2.5.1.47, 2.5.1.49
   H2S2O3 + O-Acetyl-L-serine + trdrd → Acetate + H+ + Sulfite + L-Cysteine + trdox  (cytosol)
   Genes: TASI_RS03480

Alternate Carbon Metabolism
1. Tricarballylate oxidase
   Ubiquinone-8 + tricarballylate ⇌ cis-Aconitate + Ubiquinol-8  (cytosol)
   Genes: TASI_RS06850 and TASI_RS06855

Transport, Vacuolar
1. H2Ot5
   H2O [cytosol] → H2O [extracellular space]
2. GLUt2
   L-Glutamate [extracellular space] + H+ [extracellular space] ⇌ L-Glutamate [cytosol] + H+ [cytosol]
   Genes: TASI_RS06930 and TASI_RS05165

Inositol phosphate metabolism
1. 1D-myo-Inositol 1-phosphate phosphohydrolase, EC 3.1.3.25
   H2O + Inositol 1-phosphate → Phosphate + L-Inositol  (cytosol)
   Genes: TASI_RS03125
2. 1D-myo-Inositol 4-phosphate phosphohydrolase, EC 3.1.3.25
   H2O + Inositol 4-phosphate → Phosphate + L-Inositol  (cytosol)
   Genes: TASI_RS03125

Purine and Pyrimidine Biosynthesis
1. dihydroorotic acid (menaquinone-8), EC 1.3.3.1
   S-Dihydroorotate + Menaquinone 8 → Orotate + Menaquinol 8  (cytosol)
   Genes: TASI_RS06105

Methane metabolism
1. D-Fructose-1,6-bisphosphate 1-phosphohydrolase, EC 3.1.3.11
   H2O + D-fructose-1,6-bisphosphate → Phosphate + D-fructose-6-phosphate  (cytosol)
   Genes: TASI_RS02840
2. D-fructose-1,6-bisphosphate D-glyceraldehyde-3-phosphate-lyase (glycerone-phosphate-forming), EC 4.1.2.13
   D-fructose-1,6-bisphosphate ⇌ Glycerone-phosphate + Glyceraldehyde3-phosphate  (cytosol)
   Genes: TASI_RS06460

Cyanoamino acid metabolism
1. (5-Glutamyl)-peptide:amino-acid 5-glutamyltransferase, EC 2.3.2.2
   L-Glutamate + L-3-Cyanoalanine ⇌ H2O + gamma-Glutamyl-beta-cyanoalanine  (cytosol)
   Genes: TASI_RS03640
2. Formamide amidohydrolase, EC 3.5.1.49
   NH3 + Formate → H2O + Formamide  (cytosol)

Nitrogen metabolism
1. nitric-oxide:oxidized azurin oxidoreductase, EC 1.7.2.1
   H2O + NO + Oxidized azurin ⇌ 2 H+ + Nitrite + Reduced azurin  (cytosol)
   Genes: TASI_RS07360
2. carbonate hydro-lyase (carbon-dioxide-forming), EC 4.2.1.1
   H2O + CO2 → H+ + H2CO3  (cytosol)

Teichoic acid biosynthesis
1. trans-hexaprenyltranstransferase, EC 2.5.1.-, 2.5.1.30
   Isopentenyldiphosphate + all-trans-Hexaprenyl diphosphate → PPi + H+ + all-trans-Heptaprenyl diphosphate  (cytosol)
   Genes: TASI_RS00980

superpathway of phospholipid biosynthesis I (bacteria)
1. acyl-CoA:sn-glycerol-3-phosphate 1-O-acyltransferase, EC 2.3.1.15
   Glycerol-3-phosphate + strcoa → CoA + 1-octadecanoyl-sn-glycerol 3-phosphate  (cytosol)
   Genes: TASI_RS03600 and TASI_RS02610

Carbon fixation in photosynthetic organisms
1. Sedoheptulose 1,7-bisphosphate D-glyceraldehyde-3-phosphate-lyase, EC 4.1.2.-, 4.1.2.13
   Sedoheptulose 1,7-bisphosphate ⇌ Glycerone-phosphate + D-Erythrose4-phosphate  (cytosol)
   Genes: TASI_RS06460
2. D-Fructose 6-phosphate:D-glyceraldehyde-3-phosphate glycolaldehyde transferase, EC 2.2.1.1
   D-fructose-6-phosphate + Glyceraldehyde3-phosphate ⇌ D-Xylulose5-phosphate + D-Erythrose4-phosphate  (cytosol)
   Genes: TASI_RS06480

Peptidoglycan Metabolism
1. Undecaprenyl-diphospho-N-acetylmuramoyl-(N-acetylglucosamine)-, EC 6.3.1.2
   ATP + NH3 + Undecaprenyl-diphospho-N-acetylmuramoyl-(N-acetylglucosamine)-L-alanyl-D-glutamyl-L-lysyl-D-alanyl-D-alanine → ADP + Phosphate + H+ + Undecaprenyl-diphospho-N-acetylmuramoyl-(N-acetylglucosamine)-L-alanyl-D-glutaminyl-L-lysyl-D-alanyl-D-alanine  (cytosol)
   Genes: TASI_RS05405

Pentose and glucuronate interconversions
1. UTP:alpha-D-glucose-1-phosphate uridylyltransferase, EC 2.7.7.9
   UTP + Glucose-1-phosphate ⇌ PPi + UDP-glucose  (cytosol)
   Genes: TASI_RS06065

superoxide radicals degradation
1. Superoxide:superoxide oxidoreductase, EC 1.15.1.1
   2 H+ + 2 O2- → O2 + H2O2  (cytosol)
   Genes: TASI_RS04485

superpathway of chorismate metabolism
1. GTP 7,8-8,9-dihydrolase, EC 3.5.4.16
   H2O + GTP → Formate + H+ + 7,8-Dihydroneopterin 3'-triphosphate  (cytosol)
   Genes: TASI_RS04665 or TASI_RS05455
2. 1,4-dihydroxy-2-naphthoate octaprenyltransferase, EC 2.5.1.74
   1-4-Dihydroxy-2-naphthoate + Farnesylfarnesylgeraniol → CO2 + PPi + 2-Demethylmenaquinol 8  (cytosol)

Citric Acid Cycle
1. fumarate reductase, EC 1.3.99.1
   Fumarate + Menaquinol 8 ⇌ Succinate + Menaquinone 8  (cytosol)
   Genes: TASI_RS04985 or (TASI_RS04990 and TASI_RS04995) or (TASI_RS04980 and TASI_RS04985)
2. fumarate reductase, EC 1.3.99.1
   Fumarate + 2-Demethylmenaquinol 8 ⇌ Succinate + 2-Demethylmenaquinone 8  (cytosol)
   Genes: TASI_RS04985 or (TASI_RS04990 and TASI_RS04995) or (TASI_RS04980 and TASI_RS04985)

Oxidoreduction of electron transfer metabolites
1. NADH dehydrogenase (ubiquinone-8 & 3.5 protons), EC 1.6.5.3
   NADH [cytosol] + 4.5 H+ [cytosol] + Ubiquinone-8 [cytosol] ⇌ NAD [cytosol] + 3.5 H+ [extracellular space] + Ubiquinol-8 [cytosol]
   Genes: TASI_RS02370 and TASI_RS02345 and TASI_RS02340 and TASI_RS02390 and TASI_RS02335 and TASI_RS02365 and TASI_RS02400 and TASI_RS02360 and TASI_RS02380 and TASI_RS02385 and TASI_RS02395 and TASI_RS02375 and TASI_RS02355 and TASI_RS02350

rubber biosynthesis
1. Farnesyl diphosphate:Isopentenyl diphosphate farnesyl cistransferase, EC 2.5.1.-
   Isopentenyldiphosphate + Farnesyldiphosphate → PPi + H+ + trans,trans,cis-Geranylgeranyl diphosphate  (cytosol)
   Genes: TASI_RS04340

Alanine and Aspartate Metabolism
1. D-Amino acid dehydrogenase, EC 1.4.99.1
   H2O + FAD + H+ + D-Alanine ⇌ NH3 + Pyruvate + FADH2  (cytosol)
   Genes: TASI_RS01325

Fructose and mannose metabolism
1. D-Fructose 1-phosphate D-glyceraldehyde-3-phosphate-lyase, EC 4.1.2.13
   D-fructose-1-phosphate ⇌ Glycerone-phosphate + D-Glyceraldehyde  (cytosol)
   Genes: TASI_RS06460

ATP biosynthesis
1. F(1)-ATPase, EC 3.6.3.14, 7.1.2.2
   ADP [cytosol] + Phosphate [cytosol] + 4 H+ [extracellular space] ⇌ H2O [cytosol] + ATP [cytosol] + 3 H+ [cytosol]
   Genes: TASI_RS00755 and TASI_RS00765 and TASI_RS00770 and TASI_RS00760 and TASI_RS00775

ophiobolin F biosynthesis
1. geranylgeranyl-diphosphate:isopentenyl-diphosphate transtransferase, EC 2.5.1.81
   Isopentenyldiphosphate + Geranylgeranyl diphosphate → PPi + H+ + pendp  (cytosol)
   Genes: TASI_RS00980

aerobic respiration I (cytochrome c)
1. fumarate reductase complex (i.e. FRD, involved in anaerobic respiration, repressed in aerobic respiration), EC 1.3.5.1, 1.3.99.1
   Succinate + Ubiquinone-8 ⇌ Fumarate + Ubiquinol-8  (cytosol)
   Genes: TASI_RS04985 or (TASI_RS04990 and TASI_RS04995) or (TASI_RS04980 and TASI_RS04985)

Quinone Biosynthesis
1. PPTT, EC 2.5.1.-, 2.5.1.33
   Isopentenyldiphosphate + pendp → PPi + H+ + all-trans-Hexaprenyl diphosphate  (cytosol)
   Genes: TASI_RS00980

L-valine degradation I
1. isobutyryl-CoA dehydrogenase, EC 1.3.8.-
   FADH2 + Methacrylyl-CoA → FAD + H+ + Isobutyryl-CoA  (cytosol)
   Genes: TASI_RS07560

Carbon fixation pathways in prokaryotes
1. Succinate:(acceptor) oxidoreductase, EC 1.3.99.1
   Fumarate + FADH2 → FAD + Succinate + H+  (cytosol)
   Genes: TASI_RS04995 or TASI_RS04990 or (TASI_RS04980 and TASI_RS04985)

superpathway of cytosolic glycolysis (plants), pyruvate dehydrogenase and TCA cycle
1. 2-Oxoglutarate dehydrogenase complex, EC 1.2.1.M9, 1.2.4.2, 1.8.1.4
   NAD + CoA + 2-Oxoglutarate ⇌ NADH + CO2 + Succinyl-CoA  (cytosol)
   Genes: TASI_RS04815 or TASI_RS04805 or TASI_RS04810

Channel-type facilitator
1. potassium transport out via proton antiport, EC 2.A.37.-.-
   H+ [extracellular space] + K+ [cytosol] ⇌ H+ [cytosol] + K+ [extracellular space]
   Genes: TASI_RS00385 or TASI_RS00380

Nucleotide Metabolism
1. adenylate kinase (Inorganic triphosphate)
   AMP + Triphosphate ⇌ ADP + PPi  (cytosol)
   Genes: TASI_RS04505

superpathway of histidine, purine, and pyrimidine biosynthesis
1. (S)-dihydroorotate:quinone oxidoreductase, EC 1.3.3.1, 1.3.5.2
   S-Dihydroorotate + Ubiquinone-8 → Orotate + Ubiquinol-8  (cytosol)
   Genes: TASI_RS06105

Respiration
1. Ferredoxin:NADP+ oxidoreductase, EC 1.18.1.2
   NADP + H+ + Reducedferredoxin ⇌ NADPH + Oxidizedferredoxin  (cytosol)
   Genes: TASI_RS02550 and TASI_RS00060

Phenylalanine metabolism
1. L-Phenylalanine:2-oxoglutarate aminotransferase, EC 2.6.1.1, 2.6.1.5, 2.6.1.57
   2-Oxoglutarate + L-Phenylalanine ⇌ L-Glutamate + Phenylpyruvate  (cytosol)
   Genes: TASI_RS04055

Benzoate degradation
1. 4-hydroxybenzoate,NADPH:oxygen oxidoreductase (3-hydroxylating), EC 1.14.13.2, 1.14.13.33
   H2O + NADP + Protocatechuate → NADPH + O2 + H+ + 4-Hydroxybenzoate  (cytosol)
2. 3,4-dihydroxybenzoate carboxy-lyase (catechol-forming), EC 4.1.1.63
   H+ + Protocatechuate → CO2 + Catechol  (cytosol)

Fatty Acid Metabolism
1. Fatty acid oxidation (n-C16:1)
   7 NADH + PPi + AMP + 8 Acetyl-CoA + 2 H+ + 6 FADH2 → 7 H2O + ATP + 7 NAD + 8 CoA + 6 FAD + hexadecenoate  (cytosol)
2. fatty acid synthase (n-C16:1)
   3 H2O + 3 NADP + CoA + CO2 + hexadecenoate → 3 NADPH + O2 + 4 H+ + Malonyl-CoA + Myristic acid  (cytosol)

Glycerolipid metabolism
1. ATP:glycerol 3-phosphotransferase, EC 2.7.1.30
   ATP + Glycerol → ADP + H+ + Glycerol-3-phosphate  (cytosol)

Fatty acid synthesis
1. Fatty acid biosynthesis (n-C18:0)
   16 NADPH + 15 H+ + Acetoacetyl-ACP + 7 Malonyl-acyl-carrierprotein- → 8 H2O + 16 NADP + 7 CO2 + 7 ACP + Octadecanoyl-ACP  (cytosol)

L-leucine degradation I
1. 4-methyl-2-oxopentanoate:NAD+ oxidoreductase (CoA-mehtylpropanoylating), EC 1.2.1.25
   NAD + CoA + 4MOP → NADH + CO2 + Isovaleryl-CoA  (cytosol)

L-lysine biosynthesis I
1. L-Aspartate-4-semialdehyde hydro-lyase (adding pyruvate and cyclizing), EC 4.2.1.52
   Pyruvate + L-Aspartate4-semialdehyde → 2 H2O + H+ + Dihydrodipicolinate  (cytosol)

Valine, leucine, and isoleucine metabolism
1. 3-isopropylmalate dehydrogenase
   NAD + 2-Isopropylmalate → NADH + CO2 + 4MOP  (cytosol)

L-isoleucine degradation I
1. (S)-3-methyl-2-oxopentanoate:NAD+ 2-oxidoreductase (CoA-methylbutanoylating), EC 1.2.1.-, 1.2.1.25
   NAD + CoA + 3MOP → NADH + CO2 + 2-Methylbutyryl-CoA  (cytosol)

Biosynthesis of vancomycin group antibiotics
1. 4-hydroxyphenylpyruvate:oxygen oxidoreductase (decarboxylating), EC 1.13.11.46
   CO2 + (S)-4-Hydroxymandelate → O2 + p-hydroxyphenylpyruvate  (cytosol)

Threonine and Lysine Metabolism
1. diaminopimelate dehydrogenase
   NADPH + NH3 + 2 H+ + tetrahydrodipicolinate → NADP + meso-2,6-Diaminopimelate  (cytosol)

long-chain fatty acid activation
1. acyl-coenzyme A ligase, EC 6.2.1.3
   ATP + CoA + Myristic acid → PPi + AMP + H+ + Myristoyl-CoA  (cytosol)